GCA_036503815.1 (dienerlab/2026_strain_course): cis-genanyl-CoA degradation
Organism: an organism or community that the file does not name
7 reactions and 7 genes.

- 3-Hydroxy-3-(4-methylpent-3-en-1-yl)glutaryl-CoA <=> Acetate + 7-Methyl-3-oxo-6-octenoyl-CoA in the cytosol. 3-hydroxy-3-(4-methylpent-3-en-1-yl)glutaryl-CoA acetate-lyase (7-methyl-3-oxooct-6-enoyl-CoA-forming) (EC 4.1.3.4), no gene assigned.
- ATP + CoA + Acetate => PPi + H+ + AMP + Acetyl-CoA in the cytosol. Acetate:CoA ligase (AMP-forming) (EC 6.2.1.1), encoded by AP027764_1_3479 or AP027764_1_4193.
- CoA + 7-Methyl-3-oxo-6-octenoyl-CoA <=> Acetyl-CoA + 5-Methylhex-4-enoyl-CoA in the cytosol. 7-methyl-3-oxo-6-octenoyl-CoA:acetyl-CoA C-acyltransferase (EC 2.3.1.16, 2.3.1.9), encoded by AP027764_1_1451 or AP027764_1_4415 or AP027764_1_939.
- CoA + 5-Methyl-3-oxo-4-hexenoyl-CoA <=> H+ + Acetyl-CoA + Dimethylacryloyl-CoA in the cytosol. 3-methylcrotonyl-CoA:acetyl-CoA C-acyltransferase (EC 2.3.1.16, 2.3.1.9), encoded by AP027764_1_1451 or AP027764_1_4415 or AP027764_1_939.
- ATP + Acetate => PPi + Acetyl adenylate in the cytosol. ATP:acetate adenylyltransferase (EC 6.2.1.1), encoded by AP027764_1_3479 or AP027764_1_4193.
- CoA + Acetyl adenylate => H+ + AMP + Acetyl-CoA in the cytosol. acetyl adenylate:CoA acetyltransferase (EC 6.2.1.1), encoded by AP027764_1_3479 or AP027764_1_4193.
- H2O + (2E)-5-Methylhexa-2,4-dienoyl-CoA <=> 3-Hydroxy-5-methylhex-4-enoyl-CoA in the cytosol. 3-hydroxy-5-methylhex-4-enoyl-CoA hydro-lyase (EC 4.2.1.17), encoded by AP027764_1_1452 or AP027764_1_4414.

Genes: AP027764_1_3479, AP027764_1_4193, AP027764_1_1451, AP027764_1_4415, AP027764_1_939, AP027764_1_1452, AP027764_1_4414